Frigoribacterium sp. Leaf164 (dtriadis/ModelSEEDpy): genome-scale metabolic model of Frigoribacterium sp. Leaf164
File GCF_001423665.1.RAST.mdl in the GitHub repository dtriadis/ModelSEEDpy.

The model has 1136 reactions, 1036 metabolites and 735 genes. Metabolites by compartment: cytosol 908, extracellular 128.
The model file names no subsystems; reactions are grouped by the subsystem or pathway that their identifiers have in BiGG, VMH, KEGG or MetaCyc, so a group may be only a fragment of its pathway.

Subsystems (reactions, genes):
- Reactions with no subsystem: 205, 189
- Exchange and demand reactions: 129, 0
- Transport: 121, 133
- Purine metabolism: 68, 44
- Pyrimidine metabolism: 44, 31
- Glycine, serine and threonine metabolism: 23, 28
- Arginine and proline metabolism: 20, 19
- Galactose metabolism: 20, 17
- Porphyrin and chlorophyll metabolism: 20, 9
- Phenylalanine, tyrosine and tryptophan biosynthesis: 20, 18
- Fatty acid biosynthesis: 20, 12
- Valine, leucine and isoleucine degradation: 16, 8
- Cysteine and methionine metabolism: 16, 16
- Nicotinate and nicotinamide metabolism: 16, 10
- Fatty acid elongation: 15, 5
- Ubiquinone and other terpenoid-quinone biosynthesis: 15, 12
- Glycolysis / Gluconeogenesis: 14, 21
- Fructose and mannose metabolism: 14, 13
- Terpenoid backbone biosynthesis: 14, 10
- Alanine, aspartate and glutamate metabolism: 14, 19
- Pentose phosphate pathway: 14, 19
- Folate biosynthesis: 13, 12
- Pantothenate and CoA biosynthesis: 13, 8
- Valine, leucine and isoleucine biosynthesis: 13, 7
- Fatty Acid Degradation: 13, 8
- Pentose and glucuronate interconversions: 12, 15
- Lysine biosynthesis: 12, 8
- Citrate cycle (TCA cycle): 10, 7
- Histidine metabolism: 10, 11
- Riboflavin metabolism: 10, 5
- Peptidoglycan biosynthesis: 8, 7
- Starch and sucrose metabolism: 8, 8
- Amino sugar and nucleotide sugar metabolism: 8, 5
- Benzoate degradation: 7, 3
- Streptomycin biosynthesis: 7, 9
- Propanoate metabolism: 7, 12
- One carbon pool by folate: 7, 4
- molybdenum cofactor biosynthesis: 7, 6
- Inositol phosphate metabolism: 6, 5
- Pyruvate metabolism: 5, 5
- Methane metabolism: 5, 4
- Vitamin B6 metabolism: 5, 5
- Lysine degradation: 5, 2
- Glycerolipid metabolism: 5, 8
- Glycerophospholipid metabolism: 5, 2
- Biotin metabolism: 5, 1
- Glyoxylate and dicarboxylate metabolism: 5, 4
- Tryptophan metabolism: 4, 2
- superpathway of chorismate metabolism: 3, 3
- Phenylalanine metabolism: 3, 11
- Lipopolysaccharide biosynthesis: 3, 2
- Carbon fixation in photosynthetic organisms: 3, 3
- L-idonate degradation: 3, 2
- Glutathione metabolism: 3, 3
- D-Glutamine and D-glutamate metabolism: 3, 2
- biotin biosynthesis I: 3, 3
- Aminobenzoate degradation: 2, 4
- Carbon fixation pathways in prokaryotes: 2, 3
- Lipoic acid metabolism: 2, 1
- Sulfur metabolism: 2, 4
- Nitrogen metabolism: 2, 2
- D-Alanine metabolism: 2, 4
- aerobic respiration I (cytochrome c): 2, 9
- Thiamine metabolism: 2, 2
- long-chain fatty acid activation: 2, 5
- beta-Alanine metabolism: 2, 0
- Biosynthesis of siderophore group nonribosomal peptides: 1, 1
- (aminomethyl)phosphonate degradation: 1, 1
- sporopollenin precursors biosynthesis: 1, 1
- poly(ribitol phosphate) wall teichoic acid biosynthesis I (B. subtilis): 1, 1
- Cyanoamino acid metabolism: 1, 1
- ketogluconate metabolism: 1, 1
- L-lysine biosynthesis I: 1, 1
- glycerol degradation I: 1, 1
- 1,3-propanediol biosynthesis (engineered): 1, 1
- superoxide radicals degradation: 1, 1
- TCA cycle VII (acetate-producers): 1, 1
- Taurine and hypotaurine metabolism: 1, 1
- glycerol degradation V: 1, 4
- heterolactic fermentation: 1, 2
- Tyrosine metabolism: 1, 1
- Butanoate metabolism: 1, 5
- Biosynthesis of unsaturated fatty acids: 1, 1
- ophiobolin F biosynthesis: 1, 1
- enterobacterial common antigen biosynthesis: 1, 1
- pyruvate to cytochrome bo oxidase electron transfer: 1, 1
- Caprolactam degradation: 1, 1
- Styrene degradation: 1, 1
- trehalose biosynthesis I: 1, 1
- Flavonoid biosynthesis: 1, 1
- superpathway of histidine, purine, and pyrimidine biosynthesis: 1, 1
- 9-decynoate biosynthesis: 1, 1
- sedoheptulose bisphosphate bypass: 1, 1
- pentose phosphate pathway (oxidative branch) I: 1, 3
- cytidylyl molybdenum cofactor biosynthesis: 1, 1
- pyruvate fermentation to acetate and lactate I: 1, 3
- S-methyl-5'-thioadenosine degradation III: 1, 1
- ATP biosynthesis: 1, 8
- superpathway of fucose and rhamnose degradation: 1, 1
- methylerythritol phosphate pathway I: 1, 1
- thioredoxin pathway: 1, 3
- pyoverdine I biosynthesis: 1, 1
- aminopropanol phosphate biosynthesis II: 1, 0
- L-lysine degradation VII: 1, 0
- rubber biosynthesis: 1, 0

Biomass reaction GramNegativeBiomass: 0.0185166 DNA + 0.520917 Protein + 0.0580167 mRNA + 0.00665309 CoA + 0.00665309 ACP + 0.00665309 NAD + 0.00665309 NADP + 0.00665309 K+ + 0.00665309 Mg + 0.00665309 fe3 + 0.00665309 Ca2+ + 0.00665309 Cl- + 0.00665309 Co2+ + 0.00665309 Cu2+ + 0.00665309 FAD + 0.00665309 Fe2+ + 0.00665309 Mn2+ + 0.00665309 Sulfate + 0.00665309 Zn2+ + 0.00665309 Pyridoxal phosphate + 0.00665309 Riboflavin + 0.00665309 S-Adenosyl-L-methionine + 0.00665309 10-Formyltetrahydrofolate + 0.00665309 Tetrahydrofolate + 0.00665309 5-Methyltetrahydrofolate + 0.00665309 GSH + 0.00665309 Heme + 0.00665309 Siroheme + 0.00665309 Spermidine + 0.00665309 Putrescine + 0.00665309 TPP + 0.00665309 Ubiquinone-8 + 0.00665309 2-Demethylmenaquinone 8 + 0.00665309 Menaquinone 8 + 0.00665309 Calomide + 0.00665309 BIOT + 0.00665309 FMN + 0.00665309 UDP-N-acetylglucosamine + 0.0225795 Stearoylcardiolipin (B. subtilis) + 0.0225795 Phosphatidylglycerol dioctadecanoyl + 0.0225795 phosphatidylethanolamine dioctadecanoyl + 0.00300115 Stearoyllipoteichoic acid (n=24), linked, unsubstituted + 0.00300115 Stearoyllipoteichoic acid (n=24), linked, glucose substituted + 0.00300115 Stearoyllipoteichoic acid (n=24), linked, N-acetyl-D-glucosamine + 0.00300115 Stearoyllipoteichoic acid (n=24), linked, D-alanine substituted + 0.00300115 glycerol teichoic acid (n=45), linked, unsubstituted + 0.00300115 glycerol teichoic acid (n=45), linked, D-ala substituted + 0.00300115 glycerol teichoic acid (n=45), linked, glucose substituted + 0.00300115 tcam + 0.00300115 Bactoprenyl diphosphate + 0.00300115 Peptidoglycan polymer (n subunits) + 40 ATP + 40 H2O => 0.00665309 apo-ACP + 39.9933 Phosphate + 0.00665309 Dimethylbenzimidazole + 0.00665309 Cobinamide + 0.0120046 Peptidoglycan polymer (n-1 subunits) + 40 ADP + 40 H+ + Biomass